Lactobacillus gasseri 2016 (Tjmoutinho/Lactobacillus): Exchange and demand reactions
Organism: Lactobacillus gasseri 2016
93 reactions.

Boundary reactions, extracellular, both ways: H+; L-methionine R-oxide; Pb; Glycine; L-alanylglycine; ala-L-Thr-L; ala-L-glu-L; Salicin; Cd2+; GLUM; D-Fructose; Glycerol-3-phosphate; H2O; Cu2+; D-Mannitol; Cys-Gly; L-Arginine; Ornithine; Maltose; Glycerol; Gly-Met; Phosphate; L-Methionine; Zn2+; ala-L-asp-L; Sucrose; Dulcose; Gly-Phe; D-Serine; L-Glutamate; GABA; L-Serine; D-Methionine; N-Acetyl-D-glucosamine; Butyro-betaine; Gly-Cys; Ursin; LACT; XAN; Gly-Gln; Riboflavin; Sorbitol; D-Alanine; Mg; L-Malate; Na+; D-Mannose; BET; Gly-Tyr; fe3; Co2+; ARSENOBETAINE; L-Methionine S-oxide; 2-Oxoglutarate; Hg2+; Ala-Leu; gly-asp-L; D-Glucose; TRHL; D-Ribose; HYXN; crotonobetaine; gly-pro-L; Gly-Leu; O2; gly-glu-L; Ala-Gln; Uracil; met-L-ala-L; gly-asn-L; K+; Ala-His; Thiamin; CELB; CO2; L-Lysine; Spermidine; Heme; Mn2+; L-Isoleucine; L-Tryptophan; Putrescine; PAN; ocdca; Folate; meso-2,6-Diaminopimelate; L-Valine; Cl-; Ca2+; Nicotinamide ribonucleotide; Menaquinone 7; Sulfate.
Boundary reactions, cytosol, both ways: Biomass.